One subsystem of 1950400.0 (lanl/friendlyNets), a genome-scale metabolic model of Bacteroidales bacterium UBA1232: 12 reactions and 9 genes.
The model file names no subsystems; reactions are grouped by the subsystem or pathway that their identifiers have in BiGG, VMH, KEGG or MetaCyc, so a group may be only a fragment of its pathway.

1. Nicotinamide ribonucleotide phosphohydrolase, EC 3.1.3.5
   H2O + Nicotinamide ribonucleotide => N-Ribosylnicotinamide + Phosphate  (cytosol)
   Genes: MDA3823972.1

2. N-Ribosylnicotinamide:orthophosphate ribosyltransferase, EC 2.4.2.1
   Phosphate + N-Ribosylnicotinamide <=> Nicotinamide + H+ + Ribose 1-phosphate  (cytosol)
   Genes: MDA3821671.1

3. Nicotinate D-ribonucleoside:orthophosphate ribosyltransferase, EC 2.4.2.1
   Phosphate + Nicotinate D-ribonucleoside <=> Niacin + H+ + Ribose 1-phosphate  (cytosol)
   Genes: MDA3821671.1

4. Nicotinamide-D-ribonucleotide amidohydrolase, EC 3.5.1.42
   H2O + Nicotinamide ribonucleotide <=> NH3 + Nicotinate ribonucleotide  (cytosol)
   Genes: MDA3821730.1

5. Nicotinate D-ribonucleotide phosphohydrolase, EC 3.1.3.5
   Nicotinate ribonucleotide + H2O => Nicotinate D-ribonucleoside + Phosphate  (cytosol)
   Genes: MDA3823972.1 or MDA3823468.1

6. ATP:beta-D-ribosylnicotinate 5-phosphotransferase, EC 2.7.1.173, 2.7.1.22
   ATP + Nicotinate D-ribonucleoside => ADP + H+ + Nicotinate ribonucleotide  (cytosol)

7. nicotinate D-ribonucleoside ribohydrolase
   H2O + Nicotinate D-ribonucleoside => H+ + D-Ribose + Niacin  (cytosol)

8. Nicotinate-nucleotide:pyrophosphate phosphoribosyltransferase (carboxylating), EC 2.4.2.19
   Quinolinate + H+ + PRPP => CO2 + PPi + Nicotinate ribonucleotide  (cytosol)
   Genes: MDA3821859.1

9. ATP:NAD+ 2'-phosphotransferase, EC 2.7.1.23
   ATP + NAD => NADP + ADP + H+  (cytosol)
   Genes: MDA3822963.1

10. L-aspartate:oxygen oxidoreductase, EC 1.4.3.16
   O2 + L-Aspartate => Iminoaspartate + H2O2 + H+  (cytosol)
   Genes: MDA3821630.1

11. deamido-NAD+:ammonia ligase (AMP-forming), EC 6.3.1.5, 6.3.5.1
   Deamido-NAD + ATP + NH3 => NAD + PPi + AMP + 2 H+  (cytosol)
   Genes: MDA3822025.1 or MDA3822547.1

12. ATP:nicotinamide-nucleotide adenylyltransferase, EC 2.7.7.1, 2.7.7.18
   ATP + Nicotinamide ribonucleotide => NAD + PPi  (cytosol)

Subsystem: Nicotinate and nicotinamide metabolism